Reactions with no subsystem in Verminephrobacter eiseniae (strain EF01-2) (part 2 of 6)
Subsystem of Path2Models BMID000000141883, a genome-scale metabolic model of Verminephrobacter eiseniae (strain EF01-2). It holds 786 reactions and 668 genes.

- 2 H(+) + 2-Methyl-4-amino-5-hydroxymethylpyrimidine diphosphate + (R,Z)- 2-(2-carboxy-4-methylthiazol-5(2H)-ylidene)ethyl phosphate <=> diphosphate(3-) + CO(2) + thiamine(1+) monophosphate(2-) in the intracellular. MNXR62641_i (EC 2.5.1.3), encoded by MetaCyc_GHY5_4359_MONOMER.
- H(+) + 2-carboxyl-cerotoyl-CoA <=> hexacosanoyl-CoA + CO(2) in the intracellular. MNXR64061_i (EC 6.4.1.3), encoded by MetaCyc_GHY5_833_MONOMER or MetaCyc_GHY5_1918_MONOMER or MetaCyc_GHY5_2441_MONOMER or MetaCyc_GHY5_4231_MONOMER or MetaCyc_GHY5_4292_MONOMER.
- H(+) + oxalyl-CoA(5-) <=> CO(2) + formyl-CoA in the intracellular. MNXR62057_i (EC 4.1.1.8), no gene assigned.
- formate + oxalyl-CoA(5-) <=> oxalate(2-) + formyl-CoA in the intracellular. MNXR63855_i (EC 2.8.3.16), encoded by MetaCyc_GHY5_882_MONOMER or MetaCyc_GHY5_1146_MONOMER or MetaCyc_GHY5_1594_MONOMER or MetaCyc_GHY5_1749_MONOMER or MetaCyc_GHY5_3660_MONOMER or MetaCyc_GHY5_3909_MONOMER.
- succinate(2-) + oxalyl-CoA(5-) <=> oxalate(2-) + succinyl-CoA in the intracellular. MNXR62056_i (EC 2.8.3.2), no gene assigned.
- H(+) + CoA + N(2)-(3-carboxylatopropionyl)-L-arginine(1-) <=> L-argininium(1+) + succinyl-CoA in the intracellular. MNXR61879_i (EC 2.3.1.109), no gene assigned.
- ADP + phosphate + succinyl-CoA <=> CoA + succinate(2-) + ATP in the intracellular. MNXR64187_i (EC 6.2.1.5), encoded by MetaCyc_GHY5_2759_MONOMER or MetaCyc_GHY5_2760_MONOMER.
- H(+) + succinate(2-) + cystathionine <=> L-cysteine zwitterion + O-succinyl-L-homoserinate(1-) in the intracellular. R02508 (EC 2.5.1.48), encoded by VEIS_RS01320.
- H(+) + thioredoxin + trioxidosulfanidosulfate(1-) + O-acetyl-L-serine zwitterion <=> thioredoxin disulfide + acetate + L-cysteine zwitterion + HSO(3)(-) in the intracellular. O3-acetyl-L-serine:thiosulfate 2-amino-2-carboxyethyltransferase (reducing, L-cysteine-forming) (EC 2.5.1.47, 2.5.1.49, 4.2.99.8), encoded by cysM or sbnA or VEIS_RS15880 or VEIS_RS18310.
- citrate <=> acetate + oxaloacetate in the intracellular. citrate oxaloacetate-lyase (forming acetate from the pro-S carboxymethyl group of citrate) (EC 4.1.3.6), encoded by VEIS_RS07705 or VEIS_RS14830 or VEIS_RS23265 or VEIS_RS25725 or VEIS_RS09835 or VEIS_RS21030 or VEIS_RS22640.
- 2 H(+) + acetate + L-selenocysteine zwitterion <=> H(+) + O-acetyl-L-serine zwitterion + hydrogen selenide in the intracellular. O3-Acetyl-L-serine acetate-lyase (adding hydrogen sulfide) (EC 2.5.1.47), encoded by MetaCyc_GHY5_1036_MONOMER or MetaCyc_GHY5_1218_MONOMER.
- H(+) + acetate + L-methionine zwitterion <=> methanethiol + O-acetyl-L-homoserine zwitterion in the intracellular. O-acetyl-L-homoserine:methanethiol 3-amino-3-carboxypropyltransferase (EC 2.5.1.49, 4.2.99.10), encoded by MetaCyc_GHY5_3826_MONOMER.
- 1-methylthio-xylulose 5-phosphate: C6H11O7PS + 2 H(+) <=> 1-deoxy-D-xylulose 5-phosphate(2-) + methanethiol in the intracellular. RXN-14007, no gene assigned.
- 4-methyl-5-(2-phosphonatooxyethyl)thiazole(2-) <=> C15815 + 1-deoxy-D-xylulose 5-phosphate(2-) + L-tyrosine zwitterion in the intracellular. R07464, encoded by VEIS_RS20845.
- 2-iminoacetate + C15815 + L-tyrosine zwitterion <=> 4-methyl-5-(2-phosphonatooxyethyl)thiazole(2-) in the intracellular. R07465, encoded by VEIS_RS20845.
- 2-iminoacetate + 1-deoxy-D-xylulose 5-phosphate(2-) + a thiocarboxy-adenylated-[ThiS-Protein] <=> a ThiS sulfur-carrier protein + 2 H2O + (R,Z)- 2-(2-carboxy-4-methylthiazol-5(2H)-ylidene)ethyl phosphate in the intracellular. MNXR24802_i (EC 2.8.1.10), encoded by MetaCyc_GHY5_4360_MONOMER.
- diphosphate(3-) + a carboxy-adenylated-[ThiS sulfur-carrier protein] <=> a ThiS sulfur-carrier protein + ATP in the intracellular. MNXR24017_i (EC 2.7.7.73), no gene assigned.
- L-phenylalanine + 10-formyltetrahydrofolate(2-) + dioxygen <=> L-tyrosine zwitterion + 10-formyltetrahydrofolate-4a-carbinolamine: C20H21N7O8 in the intracellular. RXN-13907, encoded by MetaCyc_GHY5_2157_MONOMER.
- 5,6,7,8-tetrahydrobiopterin + dioxygen + L-phenylalanine <=> 4a-hydroxytetrahydrobiopterin + L-tyrosine zwitterion in the intracellular. L-phenylalanine,tetrahydrobiopterin:oxygen oxidoreductase(4-hydroxylating) (EC 1.14.16.1), encoded by MetaCyc_GHY5_2157_MONOMER.
- 4a-hydroxytetrahydrobiopterin <=> H2O + 7,8-dihydrobiopterin in the intracellular. MNXR37718_i (EC 4.2.1.96), encoded by MetaCyc_GHY5_322_MONOMER.
- 5,6,7,8-tetrahydrobiopterin + NAD(+) <=> H(+) + NADH(2-) + 7,8-dihydrobiopterin in the intracellular. MNXR37719_i (EC 1.5.1.-), no gene assigned.
- 3 H(+) + 2 NADH(2-) + L-histidine zwitterion <=> L-histidinol(1+) + H2O + 2 NAD(+) in the intracellular. L-Histidinol:NAD+ oxidoreductase (EC 1.1.1.23), encoded by hisD or MetaCyc_GHY5_208_MONOMER or MetaCyc_GHY5_771_MONOMER.
- H(+) + NADH(2-) + D-tagaturonate <=> D-altronate + NAD(+) in the intracellular. MNXR4977_i (EC 1.1.1.58), no gene assigned.
- H(+) + NADH(2-) + 2-methylacetoacetyl-CoA(4-) <=> 2-methyl-3-hydroxybutyryl-CoA + NAD(+) in the intracellular. MNXR61443_i (EC 1.1.1.178), encoded by MetaCyc_GHY5_1835_MONOMER.
- H2O + 2-methylbut-2-enoyl-CoA <=> 2-methyl-3-hydroxybutyryl-CoA in the intracellular. MNXR64201_i (EC 4.2.1.17), encoded by MetaCyc_GHY5_222_MONOMER or MetaCyc_GHY5_224_MONOMER or MetaCyc_GHY5_228_MONOMER or MetaCyc_GHY5_236_MONOMER or MetaCyc_GHY5_429_MONOMER or MetaCyc_GHY5_462_MONOMER or MetaCyc_GHY5_881_MONOMER or MetaCyc_GHY5_1143_MONOMER or MetaCyc_GHY5_1151_MONOMER or MetaCyc_GHY5_1267_MONOMER or MetaCyc_GHY5_1834_MONOMER or MetaCyc_GHY5_2228_MONOMER or MetaCyc_GHY5_2272_MONOMER or MetaCyc_GHY5_2611_MONOMER or MetaCyc_GHY5_2747_MONOMER or MetaCyc_GHY5_2791_MONOMER or MetaCyc_GHY5_3537_MONOMER or MetaCyc_GHY5_3547_MONOMER or MetaCyc_GHY5_3615_MONOMER or MetaCyc_GHY5_3636_MONOMER or MetaCyc_GHY5_3899_MONOMER or MetaCyc_GHY5_3908_MONOMER or MetaCyc_GHY5_3917_MONOMER or MetaCyc_GHY5_3990_MONOMER or MetaCyc_GHY5_4153_MONOMER or MetaCyc_GHY5_4233_MONOMER or MetaCyc_GHY5_4240_MONOMER or MetaCyc_GHY5_4315_MONOMER or MetaCyc_GHY5_496_MONOMER or MetaCyc_GHY5_735_MONOMER or MetaCyc_GHY5_1357_MONOMER or MetaCyc_GHY5_1673_MONOMER or MetaCyc_GHY5_1920_MONOMER or MetaCyc_GHY5_2774_MONOMER or MetaCyc_GHY5_3887_MONOMER or MetaCyc_GHY5_4142_MONOMER or MetaCyc_GHY5_4671_MONOMER.
- CoA + (S)-3-methyl-2-oxovalerate + NAD(+) <=> NADH(2-) + CO(2) + 2-methylbutanoyl-CoA in the intracellular. (S)-3-methyl-2-oxopentanoate:NAD+ 2-oxidoreductase (CoA-methylbutanoylating) (EC 1.2.1.-, 1.2.1.25), encoded by MetaCyc_GHY5_4025_MONOMER.
- an oxidized electron-transfer flavoprotein + 2-methylbutanoyl-CoA <=> a reduced electron-transfer flavoprotein + 2-methylbut-2-enoyl-CoA in the intracellular. MNXR36760_i (EC 1.3.8.5), no gene assigned.
- crotonoyl-CoA(4-) + a reduced electron-transfer flavoprotein <=> an oxidized electron-transfer flavoprotein + butanoyl-CoA in the intracellular. MNXR20180_i (EC 1.3.8.1), encoded by MetaCyc_GHY5_3582_MONOMER.
- an oxidized electron-transfer flavoprotein + propanoyl-CoA <=> a reduced electron-transfer flavoprotein + acryloyl-CoA(4-) in the intracellular. MNXR62076_i (EC 1.3.8.-), no gene assigned.
- H2O + an oxidized electron-transfer flavoprotein + sarcosine <=> a reduced electron-transfer flavoprotein + glycine + formaldehyde in the intracellular. MNXR24757_i (EC 1.5.8.3), no gene assigned.
- a reduced electron-transfer flavoprotein + L-glutamine residue <=> an ubiquinol + an oxidized electron-transfer flavoprotein in the intracellular. MNXR61470_i (EC 1.5.5.1), encoded by MetaCyc_GHY5_4029_MONOMER.
- succinate(2-) + L-glutamine residue <=> an ubiquinol + fumarate(2-) in the intracellular. MNXR64189_i (EC 1.3.5.1), encoded by MetaCyc_GHY5_2541_MONOMER or MetaCyc_GHY5_2543_MONOMER or MetaCyc_GHY5_4401_MONOMER or MetaCyc_GHY5_4402_MONOMER or MetaCyc_GHY5_4399_MONOMER.
- L-glutamine residue + sn-glycerol 3-phosphate(2-) <=> an ubiquinol + glycerone phosphate in the intracellular. MNXR63900_i (EC 1.1.5.3), encoded by MetaCyc_GHY5_2039_MONOMER.
- (S)-dihydroorotate + L-glutamine residue <=> an ubiquinol + orotate in the intracellular. MNXR63948_i (EC 1.3.5.2, 1.3.99.11), encoded by MetaCyc_GHY5_1956_MONOMER.
- 5 H(+) + NADH(2-) + L-glutamine residue <=> 4 H(+) + an ubiquinol + NAD(+) in the intracellular. MNXR62045_i (EC 1.6.5.3), encoded by MetaCyc_GHY5_2413_MONOMER or MetaCyc_GHY5_2834_MONOMER or MetaCyc_GHY5_2843_MONOMER or MetaCyc_GHY5_2830_MONOMER or MetaCyc_GHY5_2835_MONOMER or MetaCyc_GHY5_2837_MONOMER or MetaCyc_GHY5_2840_MONOMER or MetaCyc_GHY5_2841_MONOMER or MetaCyc_GHY5_2842_MONOMER.
- 2 a reduced c-type cytochrome + L-glutamine residue <=> an ubiquinol + 2 ferricytochrome c in the intracellular. MNXR61449_i (EC 1.10.2.2), encoded by MetaCyc_GHY5_3983_MONOMER.
- ethanol + L-glutamine residue <=> an ubiquinol + acetaldehyde in the intracellular. MNXR62271_i (EC 1.1.5.5), encoded by MetaCyc_GHY5_91_MONOMER or MetaCyc_GHY5_773_MONOMER or MetaCyc_GHY5_803_MONOMER or MetaCyc_GHY5_906_MONOMER or MetaCyc_GHY5_2256_MONOMER or MetaCyc_GHY5_2382_MONOMER or MetaCyc_GHY5_2532_MONOMER or MetaCyc_GHY5_2711_MONOMER or MetaCyc_GHY5_2847_MONOMER or MetaCyc_GHY5_3267_MONOMER or MetaCyc_GHY5_3335_MONOMER or MetaCyc_GHY5_3609_MONOMER or MetaCyc_GHY5_3854_MONOMER or MetaCyc_GHY5_4073_MONOMER or MetaCyc_GHY5_4465_MONOMER.
- H(+) + an ubiquinol + S-adenosyl-L-homocysteine <=> S-adenosyl-L-methionine + a demethylated ubiquinol in the intracellular. MNXR21696_i (EC 2.1.1.64), encoded by MetaCyc_GHY5_3152_MONOMER.
- 3 H(+) + 5'-deoxyadenosine + formate + L-methionine zwitterion + 4-amino-2-methyl-5-phosphonatomethylpyrimidine(2-) + carbon monoxide <=> S-adenosyl-L-methionine + 5-amino-1-(5-phosphonato-D-ribosyl)imidazol-3-ium in the intracellular. MNXR57577_i (EC 4.1.99.17), encoded by MetaCyc_GHY5_1535_MONOMER.
- S-adenosyl-L-homocysteine + precorrin-2(7-) <=> S-adenosyl-L-methionine + precorrin-1(8-) in the intracellular. MNXR6043_i (EC 2.1.1.107), encoded by MetaCyc_GHY5_633_MONOMER or MetaCyc_GHY5_3305_MONOMER.
- H(+) + S-adenosyl-L-homocysteine + precorrin-1(8-) <=> S-adenosyl-L-methionine + uroporphyrinogen III(8-) in the intracellular. S-adenosyl-L-methionine:uroporphyrinogen-III C-methyltransferase (EC 2.1.1.107), encoded by MetaCyc_GHY5_1038_MONOMER.
- H(+) + S-adenosyl-L-homocysteine + a [protein]-N5-methyl-L-glutamine <=> S-adenosyl-L-methionine + a [protein]-L-glutamine in the intracellular. MNXR24116_i, encoded by MetaCyc_GHY5_1567_MONOMER.
- S-adenosyl-L-homocysteine + a methylated ribosomal protein L11 <=> S-adenosyl-L-methionine + a non-methylated ribosomal protein L11 in the intracellular. MNXR24277_i, encoded by MetaCyc_GHY5_1503_MONOMER.
- S-adenosyl-L-homocysteine + a protein containing methylthiolated aspartate <=> S-adenosyl-L-methionine + protein polypeptide chain in the intracellular. MNXR63937_i, encoded by MetaCyc_GHY5_3272_MONOMER.
- ATP + fatty acid anion + protein polypeptide chain <=> diphosphate(3-) + AMP + an acyl-protein thioester in the intracellular. Acid:protein ligase (AMP-forming) (EC 6.2.1.19), encoded by MetaCyc_GHY5_3024_MONOMER.
- H(+) + 2 phosphate <=> diphosphate(3-) + H2O in the intracellular. diphosphate phosphohydrolase (EC 3.6.1.1), encoded by MetaCyc_GHY5_3034_MONOMER or MetaCyc_GHY5_3035_MONOMER.
- a carboxy-adenylated small subunit of molybdopterin synthase + diphosphate(3-) <=> a small subunit of molybdopterin synthase + ATP in the intracellular. MNXR21418_i (EC 2.7.7.80), no gene assigned.
- 2 a small subunit of molybdopterin synthase + molybdopterin(3-) <=> 2 a thiocarboxylated small subunit of molybdopterin synthase + precursor Z + H2O in the intracellular. MNXR63500_i (EC 2.8.1.12), encoded by MetaCyc_GHY5_3672_MONOMER.
- a carboxy-adenylated small subunit of molybdopterin synthase + an [L-cysteine desulfurase]-S-sulfanyl-L-cysteine <=> a thiocarboxylated small subunit of molybdopterin synthase + AMP + an L-cysteine desulfurase in the intracellular. MNXR22178_i (EC 2.8.1.11), no gene assigned.
- AMP + an L-cysteine desulfurase + a thiocarboxy-adenylated-[ThiS-Protein] <=> an [L-cysteine desulfurase]-S-sulfanyl-L-cysteine + a carboxy-adenylated-[ThiS sulfur-carrier protein] in the intracellular. MNXR22265_i, no gene assigned.
- L-cysteine zwitterion + an L-cysteine desulfurase <=> L-alanine zwitterion + an [L-cysteine desulfurase]-S-sulfanyl-L-cysteine in the intracellular. MNXR24160_i (EC 2.8.1.7), encoded by MetaCyc_GHY5_2400_MONOMER.
- L-cysteine zwitterion + a [ThiI sulfur-carrier protein]-L-cysteine <=> a [ThiI sulfur-carrier protein]-S-sulfanylcysteine + L-alanine zwitterion in the intracellular. MNXR49832_i (EC 2.8.1.7), encoded by MetaCyc_GHY5_2400_MONOMER.
- a ThiI sulfur-carrier protein + AMP + a thiocarboxy-adenylated-[ThiS-Protein] <=> a [ThiI sulfur-carrier protein]-S-sulfanylcysteine + a carboxy-adenylated-[ThiS sulfur-carrier protein] in the intracellular. MNXR24016_i, no gene assigned.
- diphosphate(3-) + precursor Z <=> GTP in the intracellular. MNXR9544_i (EC 4.1.99.18), encoded by MetaCyc_GHY5_776_MONOMER.
- H(+) + ATP + molybdopterin(3-) <=> diphosphate(3-) + adenylyl-molybdopterin in the intracellular. MNXR63502_i (EC 2.7.7.75), no gene assigned.
- H(+) + molybdic acid + adenylyl-molybdopterin <=> 3 H(+) + AMP + H2O + MoO2-molybdopterin cofactor in the intracellular. adenylyl-molybdopterin:molybdate molybdate transferase (AMP-forming) (EC 2.10.1.1), encoded by MetaCyc_GHY5_778_MONOMER.
- H(+) + MoO2-molybdopterin cofactor + GTP <=> diphosphate(3-) + Mo(VI)-molybdopterin guanine dinucleotide in the intracellular. MNXR63860_i (EC 2.7.7.77), encoded by MetaCyc_GHY5_5099_MONOMER or MetaCyc_GHY5_777_MONOMER.
- Dimethylallyl diphosphate + polynucleotide <=> diphosphate(3-) + a tRNA containing N6-dimethylallyladenosine in the intracellular. MNXR63935_i (EC 2.5.1.75), encoded by MetaCyc_GHY5_4275_MONOMER.
- diphosphate(3-) + RNA <=> RNA + ribonucleoside triphosphate in the intracellular. MNXR14612_i (EC 2.7.7.48, 2.7.7.6), encoded by MetaCyc_GHY5_1758_MONOMER or MetaCyc_GHY5_2290_MONOMER or MetaCyc_GHY5_2291_MONOMER or MetaCyc_GHY5_2328_MONOMER or MetaCyc_GHY5_4267_MONOMER.
- RNA + H2O <=> a 3' phosphooligonucleotide + nucleoside 3'-phosphate in the intracellular. MNXR61660_i (EC 3.1.27.1, 3.1.27.5), encoded by MetaCyc_GHY5_2216_MONOMER or MetaCyc_GHY5_2650_MONOMER or MetaCyc_GHY5_4842_MONOMER.
- RNA + ribonucleoside diphosphate <=> RNA + phosphate in the intracellular. MNXR17217_i (EC 2.7.7.56, 2.7.7.8), encoded by MetaCyc_GHY5_2848_MONOMER.
- H(+) + ATP + ribonucleoside diphosphate <=> ribonucleoside triphosphate + ADP in the intracellular. ATP:nucleoside-diphosphate phosphotransferase (EC 2.7.4.6), encoded by MetaCyc_GHY5_84_MONOMER.
- diphosphate(3-) + CMP-N-acyl-beta-neuraminate <=> N-acylneuraminate + CTP(3-) in the intracellular. CTP:N-acylneuraminate cytidylyltransferase (EC 2.7.7.43), encoded by MetaCyc_GHY5_4905_MONOMER.
- 2 H2O + CTP(3-) <=> H(+) + 2 H(+) + CMP + 2 phosphate in the intracellular. MNXR9881_i (EC 3.6.1.5), no gene assigned.
- H2O + dCTP(3-) + an oxidized flavodoxin <=> a reduced flavodoxin + CTP(3-) in the intracellular. MNXR24363_i, no gene assigned.
- H(+) + an oxidized flavodoxin + NADPH <=> a reduced flavodoxin + NADP(+) in the intracellular. MNXR20356_i (EC 1.18.1.2), encoded by MetaCyc_GHY5_854_MONOMER.
- H2O + an oxidized flavodoxin + dUTP(3-) <=> UTP (3-) + a reduced flavodoxin in the intracellular. MNXR24364_i, no gene assigned.
- H2O + dGTP(3-) + an oxidized flavodoxin <=> a reduced flavodoxin + GTP in the intracellular. MNXR24366_i, no gene assigned.
- H2O + dATP + an oxidized flavodoxin <=> ATP + a reduced flavodoxin in the intracellular. MNXR24365_i, no gene assigned.
- H(+) + 2 H(+) + UMP(2-) + 2 phosphate <=> UTP (3-) + 2 H2O in the intracellular. MNXR14429_i (EC 3.1.3.2, 3.6.1.29, 3.6.1.5), no gene assigned.
- diphosphate(3-) + a uridylylated PII protein <=> a PII protein + UTP (3-) in the intracellular. MNXR24870_i (EC 2.7.7.59), encoded by MetaCyc_GHY5_3655_MONOMER.
- 2 H(+) + riboflavin + NADPH <=> H(+) + reduced riboflavin + NADP(+) in the intracellular. reduced-riboflavin:NADP+ oxidoreductase (EC 1.5.1.30, 1.5.1.41), encoded by MetaCyc_GHY5_1073_MONOMER or MetaCyc_GHY5_4698_MONOMER.
- glycolaldehyde + H(+) + NADPH <=> ethylene glycol + NADP(+) in the intracellular. RXN-14023, encoded by MetaCyc_GHY5_107_MONOMER or MetaCyc_GHY5_181_MONOMER or MetaCyc_GHY5_663_MONOMER or MetaCyc_GHY5_789_MONOMER or MetaCyc_GHY5_1108_MONOMER or MetaCyc_GHY5_1261_MONOMER or MetaCyc_GHY5_1960_MONOMER or MetaCyc_GHY5_3553_MONOMER or MetaCyc_GHY5_3645_MONOMER or MetaCyc_GHY5_4552_MONOMER.
- H(+) + H(+) + apo-4'-lycopenoate + NADPH <=> apo-4'-lycopenal + H2O + NADP(+) in the intracellular. MNXR62516_i (EC 1.2.1.-), encoded by MetaCyc_GHY5_107_MONOMER or MetaCyc_GHY5_181_MONOMER or MetaCyc_GHY5_663_MONOMER or MetaCyc_GHY5_789_MONOMER or MetaCyc_GHY5_1108_MONOMER or MetaCyc_GHY5_1261_MONOMER or MetaCyc_GHY5_1960_MONOMER or MetaCyc_GHY5_3553_MONOMER or MetaCyc_GHY5_3645_MONOMER or MetaCyc_GHY5_4552_MONOMER.
- H(+) + a quinone + NADPH <=> a quinol + NADP(+) in the intracellular. NADPH:quinone oxidoreductase (EC 1.6.5.10, 1.6.5.2), encoded by MetaCyc_GHY5_1247_MONOMER or MetaCyc_GHY5_3177_MONOMER.
- a quinone + (S)-malate <=> a quinol + oxaloacetate in the intracellular. MNXR37177_i (EC 1.1.5.4), encoded by MetaCyc_GHY5_3848_MONOMER or MetaCyc_GHY5_4590_MONOMER.
- a menaquinol + oxaloacetate <=> a menaquinone + (S)-malate in the intracellular. MNXR52452_i (EC 1.1.5.4), no gene assigned.
- succinate(2-) + a menaquinone <=> a menaquinol + fumarate(2-) in the intracellular. MNXR52112_i (EC 1.3.5.4), encoded by MetaCyc_GHY5_1936_MONOMER or MetaCyc_GHY5_2203_MONOMER.
- protoporphyrinogen(2-) + 3 a menaquinone <=> 3 a menaquinol + Protoporphyrin in the intracellular. MNXR63934_i (EC 1.3.5.3), no gene assigned.
- H2O + trimethylamine + a menaquinone <=> H(+) + a menaquinol + trimethylamine N-oxide in the intracellular. MNXR52433_i (EC 1.7.2.3), encoded by MetaCyc_GHY5_3658_MONOMER.
- H2O + 2 ferricytochrome c + trimethylamine <=> 2 H(+) + 2 a reduced c-type cytochrome + trimethylamine N-oxide in the intracellular. MNXR61472_i (EC 1.7.2.3), encoded by MetaCyc_GHY5_3658_MONOMER.
- 3 H(+) + a reduced c-type cytochrome + nitric oxide <=> ferricytochrome c + hydroxylamine in the intracellular. MNXR63083_i (EC 1.7.2.-), no gene assigned.
- H2O + 2 ferricytochrome c + dinitrogen <=> 2 H(+) + 2 a reduced c-type cytochrome + dinitrogen oxide in the intracellular. MNXR62554_i (EC 1.7.2.4), no gene assigned.
- H2O + 2 ferricytochrome c + dinitrogen oxide <=> 2 H(+) + 2 a reduced c-type cytochrome + 2 nitric oxide in the intracellular. MNXR62050_i (EC 1.7.2.5), no gene assigned.
- H2O + 2 ferricytochrome c + hydroxylamine <=> 5 H(+) + nitrite + 2 a reduced c-type cytochrome in the intracellular. MNXR61976_i (EC 1.7.2.-), no gene assigned.
- 7 H(+) + nitrite + 6 a reduced c-type cytochrome <=> NH4(+) + 2 H2O + 6 ferricytochrome c in the intracellular. MNXR61471_i (EC 1.7.2.2), encoded by MetaCyc_GHY5_4383_MONOMER.
- H2O + nitric oxide + ferricytochrome c <=> 2 H(+) + nitrite + a reduced c-type cytochrome in the intracellular. MNXR62051_i (EC 1.7.2.1), encoded by MetaCyc_GHY5_4383_MONOMER.
- 2 H(+) + 2 a reduced c-type cytochrome + pyruvate <=> 2 ferricytochrome c + (R)-lactate in the intracellular. MNXR61920_i (EC 1.1.2.4), encoded by MetaCyc_GHY5_4744_MONOMER.
- a reduced c-type cytochrome + an oxidized cytochrome c554 <=> a reduced cytochrome c554 + ferricytochrome c in the intracellular. MNXR63084_i, no gene assigned.
- (S)-lactate + 2 ferricytochrome c <=> 2 a reduced c-type cytochrome + pyruvate in the intracellular. MNXR61999_i (EC 1.1.2.3), encoded by MetaCyc_GHY5_3848_MONOMER or MetaCyc_GHY5_4590_MONOMER or MetaCyc_GHY5_3217_MONOMER.
- 2 H2O + 4 ferricytochrome c <=> 4 a reduced c-type cytochrome + dioxygen in the intracellular. MNXR61914_i (EC 1.9.3.1), encoded by MetaCyc_GHY5_1180_MONOMER or MetaCyc_GHY5_1181_MONOMER or MetaCyc_GHY5_1394_MONOMER or MetaCyc_GHY5_1392_MONOMER.
- H(+) + 2-iminoacetate + hydrogen peroxide <=> glycine + dioxygen in the intracellular. MNXR22261_i (EC 1.4.3.19), no gene assigned.
- glycine + a [glycine-cleavage complex H protein] N6-lipoyl-L-lysine <=> a [glycine-cleavage complex H protein] N6-aminomethyldihydrolipoyl-L-lysine + CO(2) in the intracellular. MNXR20389_i (EC 1.4.4.2), encoded by MetaCyc_GHY5_2486_MONOMER or MetaCyc_GHY5_2487_MONOMER or MetaCyc_GHY5_4007_MONOMER.
- a [glycine-cleavage complex H protein] N6-aminomethyldihydrolipoyl-L-lysine + (6S)-5,6,7,8-tetrahydrofolate <=> a [glycine-cleavage complex H protein] N6-dihydrolipoyl-L-lysine + NH4(+) + (6R)-5,10-methylenetetrahydrofolate in the intracellular. MNXR20390_i (EC 2.1.2.10), encoded by MetaCyc_GHY5_1011_MONOMER or MetaCyc_GHY5_4005_MONOMER or MetaCyc_GHY5_4096_MONOMER.
- H(+) + NADH(2-) + a [glycine-cleavage complex H protein] N6-lipoyl-L-lysine <=> a [glycine-cleavage complex H protein] N6-dihydrolipoyl-L-lysine + NAD(+) in the intracellular. MNXR23378_i (EC 1.8.1.4), encoded by MetaCyc_GHY5_1938_MONOMER.
- H(+) + NADH(2-) + 3-oxo-fatty acyl-CoA(4-) <=> a (3S)-3-hydroxyacyl-CoA + NAD(+) in the intracellular. MNXR61444_i (EC 1.1.1.211, 1.1.1.35), encoded by MetaCyc_GHY5_1811_MONOMER or MetaCyc_GHY5_4509_MONOMER or MetaCyc_GHY5_5014_MONOMER or MetaCyc_GHY5_1296_MONOMER or MetaCyc_GHY5_4756_MONOMER.
- a (3R)-3-hydroxyacyl-CoA <=> a (3S)-3-hydroxyacyl-CoA in the intracellular. MNXR20609_i (EC 5.1.2.3), encoded by MetaCyc_GHY5_5014_MONOMER.
- H2O + a trans-2-enoyl-CoA <=> a (3S)-3-hydroxyacyl-CoA in the intracellular. MNXR20333_i (EC 4.2.1.17, 4.2.1.74), encoded by MetaCyc_GHY5_222_MONOMER or MetaCyc_GHY5_224_MONOMER or MetaCyc_GHY5_228_MONOMER or MetaCyc_GHY5_236_MONOMER or MetaCyc_GHY5_429_MONOMER or MetaCyc_GHY5_462_MONOMER or MetaCyc_GHY5_881_MONOMER or MetaCyc_GHY5_1143_MONOMER or MetaCyc_GHY5_1151_MONOMER or MetaCyc_GHY5_1267_MONOMER or MetaCyc_GHY5_1834_MONOMER or MetaCyc_GHY5_2228_MONOMER or MetaCyc_GHY5_2272_MONOMER or MetaCyc_GHY5_2611_MONOMER or MetaCyc_GHY5_2747_MONOMER or MetaCyc_GHY5_2791_MONOMER or MetaCyc_GHY5_3537_MONOMER or MetaCyc_GHY5_3547_MONOMER or MetaCyc_GHY5_3615_MONOMER or MetaCyc_GHY5_3636_MONOMER or MetaCyc_GHY5_3899_MONOMER or MetaCyc_GHY5_3908_MONOMER or MetaCyc_GHY5_3917_MONOMER or MetaCyc_GHY5_3990_MONOMER or MetaCyc_GHY5_4153_MONOMER or MetaCyc_GHY5_4233_MONOMER or MetaCyc_GHY5_4240_MONOMER or MetaCyc_GHY5_4315_MONOMER or MetaCyc_GHY5_496_MONOMER or MetaCyc_GHY5_735_MONOMER or MetaCyc_GHY5_1357_MONOMER or MetaCyc_GHY5_1673_MONOMER or MetaCyc_GHY5_1920_MONOMER or MetaCyc_GHY5_2774_MONOMER or MetaCyc_GHY5_3887_MONOMER or MetaCyc_GHY5_4142_MONOMER or MetaCyc_GHY5_4671_MONOMER.
- CoA + 3-methyl-2-oxobutanoate + NAD(+) <=> NADH(2-) + CO(2) + isobutyryl-CoA in the intracellular. 3-methyl-2-oxobutanoate:NAD+ oxidoreductase (CoA-mehtylpropanoylating) (EC 1.2.1.25), no gene assigned.
- H(+) + H(+) + 3-ureido-isobutyrate + H2O <=> CO(2) + NH4(+) + (R)-3-aminoisobutyric acid zwitterion in the intracellular. MNXR55115_i (EC 3.5.1.6), no gene assigned.
- H(+) + (3E)-5-oxopent-3-ene-1,2,5-tricarboxylate <=> CO(2) + 2-oxohept-3-enedioate in the intracellular. MNXR7076_i (EC 4.1.1.68), encoded by MetaCyc_GHY5_1096_MONOMER.
- H(+) + 3-methyl-2-oxobutanoate + an [apo BCAA dehydrogenase E2 protein] N6-lipoyl-L-lysine <=> an [apo BCAA dehydrogenase E2 protein] N6-S-[2-methylpropanoyl]dihydrolipoyl-L-lysine + CO(2) in the intracellular. MNXR61463_i (EC 1.2.4.4), no gene assigned.
- isobutyryl-CoA + an [apo BCAA dehydrogenase E2 protein] N6-dihydrolipoyl-L-lysine <=> an [apo BCAA dehydrogenase E2 protein] N6-S-[2-methylpropanoyl]dihydrolipoyl-L-lysine + CoA in the intracellular. MNXR19382_i (EC 2.3.1.168), no gene assigned.
- H(+) + 3-methyl-2-oxobutanoate <=> CO(2) + isobutyraldehyde in the intracellular. MNXR22886_i (EC 4.1.1.72), no gene assigned.
- H(+) + NADH(2-) + isobutyryl-CoA <=> CoA + isobutyraldehyde + NAD(+) in the intracellular. MNXR63156_i (EC 1.2.1.10), encoded by MetaCyc_GHY5_2812_MONOMER.
- H(+) + NADH(2-) + isobutyraldehyde <=> isobutanol + NAD(+) in the intracellular. MNXR22890_i (EC 1.1.1.1), encoded by MetaCyc_GHY5_91_MONOMER or MetaCyc_GHY5_773_MONOMER or MetaCyc_GHY5_803_MONOMER or MetaCyc_GHY5_906_MONOMER or MetaCyc_GHY5_2256_MONOMER or MetaCyc_GHY5_2382_MONOMER or MetaCyc_GHY5_2532_MONOMER or MetaCyc_GHY5_2711_MONOMER or MetaCyc_GHY5_2847_MONOMER or MetaCyc_GHY5_3267_MONOMER or MetaCyc_GHY5_3335_MONOMER or MetaCyc_GHY5_3609_MONOMER or MetaCyc_GHY5_3854_MONOMER or MetaCyc_GHY5_4073_MONOMER or MetaCyc_GHY5_4465_MONOMER.
- H(+) + NADH(2-) + D-xylulose <=> D-arabinitol + NAD(+) in the intracellular. MNXR6821_i (EC 1.1.1.11), encoded by MetaCyc_GHY5_3206_MONOMER.
- H2O + NAD(+) + a primary alcohol <=> H(+) + NADH(2-) + alkyl hydroperoxide in the intracellular. MNXR62107_i (EC 1.8.1.-), encoded by MetaCyc_GHY5_1607_MONOMER or MetaCyc_GHY5_1826_MONOMER.
- NADH(2-) + CO(2) + D-ribulose 5-phosphate(2-) <=> 6-phosphonatooxy-D-gluconate + NAD(+) in the intracellular. MNXR22552_i (EC 1.1.1.-), no gene assigned.
- 2 H(+) + NADH(2-) + urate <=> 9H-xanthine + H2O + NAD(+) in the intracellular. MNXR26379_i (EC 1.17.1.4), encoded by MetaCyc_GHY5_5056_MONOMER.
- 2 H2O + L-1-piperideine-6-carboxylate + NAD(+) <=> H(+) + NADH(2-) + L-2-aminoadipate in the intracellular. MNXR23091_i (EC 1.2.1.-), encoded by MetaCyc_GHY5_789_MONOMER.
- NADH(2-) + H2O <=> (6S)-6beta-hydroxy-1,4,5,6-tetrahydronicotinamide adenine dinucleotide in the intracellular. MNXR22348_i, no gene assigned.
- NADH(2-) + H2O <=> (6R)-6beta-hydroxy-1,4,5,6-tetrahydronicotinamide adenine dinucleotide in the intracellular. MNXR22349_i, no gene assigned.
- H(+) + NADH(2-) + lipoamide <=> (R)-dihydrolipoamide + NAD(+) in the intracellular. Dihydrolipoamide:NAD+ oxidoreductase (EC 1.8.1.4), encoded by MetaCyc_GHY5_1938_MONOMER or MetaCyc_GHY5_4025_MONOMER.
- H(+) + NADH(2-) + an [apo BCAA dehydrogenase E2 protein] N6-lipoyl-L-lysine <=> an [apo BCAA dehydrogenase E2 protein] N6-dihydrolipoyl-L-lysine + NAD(+) in the intracellular. MNXR22918_i (EC 1.8.1.4), encoded by MetaCyc_GHY5_4025_MONOMER.
- H(+) + NADH(2-) + a [2-oxoglutarate dehydrogenase E2 protein] N6-lipoyl-L-lysine <=> a [2-oxoglutarate dehydrogenase E2 protein] N6-dihydrolipoyl-L-lysine + NAD(+) in the intracellular. MNXR22917_i (EC 1.8.1.4), encoded by MetaCyc_GHY5_4025_MONOMER.
- H(+) + a [2-oxoglutarate dehydrogenase E2 protein] N6-dihydrolipoyl-L-lysine + succinyl-CoA <=> CoA + a [2-oxoglutarate dehydrogenase E2 protein] N6-S-succinyldihydrolipoyl-L-lysine in the intracellular. MNXR63852_i (EC 2.3.1.61), no gene assigned.
- 2 H(+) + a [2-oxoglutarate dehydrogenase E2 protein] N6-lipoyl-L-lysine + 2-oxoglutarate <=> a [2-oxoglutarate dehydrogenase E2 protein] N6-S-succinyldihydrolipoyl-L-lysine + CO(2) in the intracellular. MNXR19607_i (EC 1.2.4.2), encoded by MetaCyc_GHY5_4027_MONOMER.
- CO(2) + succinate(2-) + 2-hydroxyphytanoyl-CoA(4-) <=> 2-oxoglutarate + dioxygen + phytanoyl-CoA(4-) in the intracellular. phytanoyl-CoA, 2-oxoglutarate:oxygen oxidoreductase (2-hydroxylating) (EC 1.14.11.18), encoded by MetaCyc_GHY5_1870_MONOMER.
- H(+) + 2-oxoglutarate + an aminated amine donor <=> L-glutamate + a deaminated amine donor in the intracellular. MNXR62712_i (EC 2.6.1.-), no gene assigned.
- H(+) + an aminated amine donor + vanillin <=> vanillylamine + a deaminated amine donor in the intracellular. MNXR63637_i (EC 2.6.1.-), encoded by MetaCyc_GHY5_826_MONOMER or MetaCyc_GHY5_4981_MONOMER.
- 3 H(+) + NH4(+) + 2 reduced ferredoxin + 2-oxoglutarate <=> 2 oxidized ferredoxin + H2O + L-glutamate in the intracellular. L-glutamate:ferredoxin oxidoreductase (deaminating) (EC 1.4.7.1), encoded by MetaCyc_GHY5_1979_MONOMER or MetaCyc_GHY5_3063_MONOMER or MetaCyc_GHY5_3064_MONOMER or MetaCyc_GHY5_2423_MONOMER.
- 2 H(+) + reduced ferredoxin <=> oxidized ferredoxin + H2 in the intracellular. hydrogen:ferredoxin oxidoreductase (EC 1.12.7.2, 1.12.99.-), no gene assigned.
- reduced ferredoxin + an oxidized plastocyanin <=> oxidized ferredoxin + hnu + a reduced plastocyanin in the intracellular. plastocyanin:ferredoxin oxidoreductase (light-dependent) (EC 1.97.1.12), no gene assigned.
- 2 plastoquinol-9 + dioxygen <=> 2 plastoquinone-9 + 2 H2O + 4 hnu in the intracellular. MNXR26753_i (EC 1.10.3.9), encoded by MetaCyc_GHY5_2834_MONOMER or MetaCyc_GHY5_2843_MONOMER.
- 2 H(+) + plastoquinol-9 + 2 an oxidized plastocyanin <=> 4 H(+) + plastoquinone-9 + 2 a reduced plastocyanin in the intracellular. Plastoquinol:oxidized-plastocyanin oxidoreductase (EC 1.10.9.1, 1.10.99.1), no gene assigned.
- H(+) + plastoquinone-9 + NADPH <=> plastoquinol-9 + NADP(+) in the intracellular. MNXR62581_i (EC 1.6.5.2), no gene assigned.
- H2O + aldehyde + NADP(+) <=> 2 H(+) + NADPH + fatty acid anion in the intracellular. aldehyde:NADP+ oxidoreductase (EC 1.2.1.4, 1.2.1.5), encoded by MetaCyc_GHY5_107_MONOMER or MetaCyc_GHY5_181_MONOMER or MetaCyc_GHY5_663_MONOMER or MetaCyc_GHY5_789_MONOMER or MetaCyc_GHY5_1108_MONOMER or MetaCyc_GHY5_1261_MONOMER or MetaCyc_GHY5_1960_MONOMER or MetaCyc_GHY5_3553_MONOMER or MetaCyc_GHY5_3645_MONOMER or MetaCyc_GHY5_4552_MONOMER.
- H2O + N-acyl-L-aspartic acid <=> L-aspartate(1-) + fatty acid anion in the intracellular. N-Acyl-L-aspartate amidohydrolase (EC 3.5.1.15), encoded by MetaCyc_GHY5_1088_MONOMER or MetaCyc_GHY5_2169_MONOMER.
- H(+) + fatty acid anion + a primary alcohol <=> carboxylic ester + H2O in the intracellular. Carboxylic-ester hydrolase (EC 3.1.1.1), encoded by MetaCyc_GHY5_2323_MONOMER or MetaCyc_GHY5_4071_MONOMER.
- H2O + monocarboxylic acid amide <=> H(+) + NH4(+) + fatty acid anion in the intracellular. Monocarboxylic acid amide amidohydrolase (EC 3.5.1.4), encoded by MetaCyc_GHY5_353_MONOMER or MetaCyc_GHY5_834_MONOMER or MetaCyc_GHY5_140_MONOMER or MetaCyc_GHY5_311_MONOMER or MetaCyc_GHY5_1449_MONOMER or MetaCyc_GHY5_1625_MONOMER or MetaCyc_GHY5_2492_MONOMER or MetaCyc_GHY5_3172_MONOMER or MetaCyc_GHY5_4959_MONOMER.